AGORA2 Bacillus cereus VDM062: Vitamin B6 metabolism
Organism: Bacillus cereus VDM062
10 reactions and 12 genes.

1. Erythrose 4-phosphate dehydrogenase, EC 1.2.1.72
   D-Erythrose 4-phosphate + H2O + NAD+ <=> 4-Phospho-D-erythronate + 2 H+ + NADH  (cytosol)
   Genes: 1053250.3.679.peg

2. Erythronate 4-phosphate (4per) dehydrogenase, EC 1.1.1.290
   4-Phospho-D-erythronate + NAD+ <=> H+ + NADH + 2-Oxo-3-hydroxy-4-phosphobutanoate  (cytosol)
   Genes: 1053250.3.2593_4.peg

3. O-Phospho-4-hydroxy-L-threonine:2-oxoglutarate aminotransferase, EC 2.6.1.52
   L-glutamate + 2-Oxo-3-hydroxy-4-phosphobutanoate <=> 2-Oxoglutarate + O-Phospho-4-hydroxy-L-threonine  (cytosol)
   Genes: 1053250.3.2592.peg

4. 4-Hydroxy-L-threonine synthase, EC 4.2.3.1
   H2O + O-Phospho-4-hydroxy-L-threonine => 4-Hydroxy-L-threonine + phosphate  (cytosol)
   Genes: IKS_RS18905 or WP_002189302.1

5. Pyridoxine biosynthesis glutamine amidotransferase, EC 2.4.2.-
   Glyceraldehyde 3-phosphate + L-glutamine + D-ribulose 5-phosphate(2-) => L-glutamate + 3 H2O + H+ + phosphate + Pyridoxal 5-phosphate  (cytosol)
   Genes: IKS_RS01560 or IKS_RS01565

6. Pyridoxamine Kinase, EC 2.7.1.35
   ATP + Pyridoxamine => ADP + H+ + Pyridoxamine 5-phosphate  (cytosol)
   Genes: IKS_RS18900 or WP_002189304.1

7. Pyridoxamine 5-Phosphate Oxidase, EC 1.4.3.5
   H2O + O2 + Pyridoxamine 5-phosphate => Hydrogen peroxide + Ammonium + Pyridoxal 5-phosphate  (cytosol)
   Genes: IKS_RS05690

8. Pyridoxal Kinase, EC 2.7.1.35
   ATP + Pyridoxal => ADP + H+ + Pyridoxal 5-phosphate  (cytosol)
   Genes: 1053250.3.365_12.peg or 1053250.3.5055_12.peg

9. Pyridoxine Kinase, EC 2.7.1.35
   ATP + Pyridoxine => ADP + H+ + Pyridoxine 5-phosphate  (cytosol)
   Genes: WP_002189304.1 or IKS_RS18900

10. pyridoxine 5-phosphate oxidase (anaerboic, EC 1.4.3.5
   NAD+ + Pyridoxine 5-phosphate => H+ + NADH + Pyridoxal 5-phosphate  (cytosol)